A KEGG organism pathway
Organism: Cupriavidus taiwanensis (Prokaryotes > Bacteria > Betaproteobacteria > Cupriavidus)
Genes are placed on KEGG's reference pathway by orthology. The organism may not use every step.

Reaction sequence 1:
(1) Nitrate => Nitrite. Nitrite + Acceptor + H2O <=> Nitrate + Reduced acceptor (R00798, EC 1.7.99.-). Catalysed by nitrate reductase / nitrite oxidoreductase, alpha subunit: narG (RALTA_B2042); nitrate reductase / nitrite oxidoreductase, beta subunit: narH (RALTA_B2043); assimilatory nitrate reductase catalytic subunit: napA2 (RALTA_B0610); nitrate reductase gamma subunit: narI (RALTA_B2045); nitrate reductase (cytochrome): napA1 (RALTA_B0651); nitrate reductase (cytochrome), electron transfer subunit: napB (RALTA_B0650). Alternatively: Nitrate + Hydroquinone <=> Nitrite + Quinone + H2O (R09497, EC 1.7.5.1). Catalysed by nitrate reductase / nitrite oxidoreductase, alpha subunit: narG; nitrate reductase / nitrite oxidoreductase, beta subunit: narH; nitrate reductase gamma subunit: narI. Alternatively: 2 Ferrocytochrome + Nitrate <=> 2 Ferricytochrome + Nitrite + H2O (R03071, EC 1.9.6.1). Catalysed by nitrate reductase (cytochrome): napA1.
(2) Nitrite => Ammonia. Ammonia + 3 NAD+ + 2 H2O <=> Nitrite + 3 NADH + 3 H+ (R00787, EC 1.7.1.15, 1.7.1.4). Catalysed by nitrite reductase (NADH) large subunit: nirB (RALTA_B0613); nitrite reductase (NADH) small subunit: nirD2 (RALTA_B0612); nitrite reductase [NAD(P)H] large subunit: RALTA_B0611.

Reaction sequence 2 (genes listed for only part of it):
(1) Nitrate => Nitrite. Reaction R00798 (narG, narH, napA2, narI, napA1, napB), as in step 1 of reaction sequence 1.
  Alternative to step 1: Nitrate => Nitrite. Reaction R03071 (napA1), as in step 1 of reaction sequence 1.
(2) Nitrite => Nitric oxide. Nitric oxide + H2O + Ferricytochrome c <=> Nitrite + Ferrocytochrome c + H+ (R00783, EC 1.7.2.1). Catalysed by nitrite reductase (NO-forming) / hydroxylamine reductase: nirS (RALTA_B2049). Alternatively: Nitric oxide + H2O + Oxidized azurin <=> Nitrite + Reduced azurin + H+ (R00785, EC 1.7.2.1). Catalysed by nitrite reductase (NO-forming) / hydroxylamine reductase: nirS.
(3) Nitric oxide => Nitrous oxide. 2 Nitric oxide + 2 Ferrocytochrome c + 2 H+ <=> Nitrous oxide + 2 Ferricytochrome c + H2O (R00294, EC 1.7.2.5). Catalysed by nitric oxide reductase subunit B: norB (RALTA_B2087).
(4) Nitrous oxide => Nitrogen. Reaction R02804. No gene is listed for this step.

Further reactions:
  Nitrogen => Ammonia. 16 ATP + Nitrogen + 8 Reduced ferredoxin + 8 H+ + 16 H2O <=> 16 Orthophosphate + 16 ADP + 8 Oxidized ferredoxin + 2 Ammonia + Hydrogen (R05185, EC 1.18.6.1). Catalysed by nitrogenase molybdenum-iron protein alpha chain: nifD (pRALTA_0391); nitrogenase iron protein NifH: nifH (pRALTA_0390); nitrogenase molybdenum-iron protein beta chain: nifK (pRALTA_0392).

The pathway described above: Nitrogen cycle - Cupriavidus taiwanensis
KEGG pathway cti01310
Class: Pathway map

This map is essentially the same as map00910 Nitrogen metabolism, but an emphasis here is how chemical compounds are transformed as a biogeochemical cycle and how different microorganisms are involved in specific transformation processes represented by KEGG module M numbers. They include: nitrogen fixation of converting atmospheric nitrogen to ammonia by diazotrophs, such as Rhizobium and Klebsiella, nitrification or oxidation of ammonia to nitrite and nitrate by denitrifying bacteria, such as Nitrosospira, denitrification or reduction of nitrate ultimately to molecular nitrogen by denitrifying bacteria, such as Pseudomonas, dissimilatory nitrate reduction from nitrate to ammonia by many bacteria including Enterobacteria, and annamox or anaerobic ammonium oxidation for conversion of nitrite and ammonium ion directly to molecular nitrogen by certain Planctomycetota. In the nitrogen cycle, eukaryotes are involved only in the energy-consuming assimilatory nitrate reduction. More details of organism groups responsible for each transformation step can be viewed from Taxonomy mapping.

Modules complete in this genome:
  Dissimilatory nitrate reduction, nitrate => ammonia (M00530)
  Nitrogen fixation, nitrogen => ammonia (M00175)
